One subsystem of Gut microbiome atlas model msp_0546, a genome-scale metabolic model of [Clostridium] sp. CAG:245 & CIM:MAG 941 (metagenomic species pangenome msp_0546): 5 reactions.
The model file names no subsystems; reactions are grouped by the subsystem or pathway that their identifiers have in BiGG, VMH, KEGG or MetaCyc, so a group may be only a fragment of its pathway.

1. Carbonic acid hydro-lyase, EC 4.2.1.1
   H+ + H2CO3 <-> H2O + CO2  (cytosol)

2. Ammonia:(acceptor) oxidoreductase, EC 1.7.1.10, 1.7.99.1
   NADH + 2 H+ + Hydroxylamine -> H2O + NAD + NH3  (cytosol)

3. ATP:carbamate phosphotransferase, EC 2.7.2.2
   ADP + Carbamoylphosphate -> ATP + H+ + Carbamate  (cytosol)

4. Ferrocytochrome-c:oxygen oxidoreductase, EC 1.7.2.1
   2 H+ + Nitrite + Cytochrome c2+ -> H2O + Cytochrome c3+ + NO  (cytosol)

5. ammonia:ferricytochrome-c oxidoreductase, EC 1.7.2.2
   2 H2O + NH3 + 6 Cytochrome c3+ -> 8 H+ + Nitrite + 6 Cytochrome c2+  (cytosol)

Subsystem: Nitrogen metabolism